One subsystem of 376_genome (pavan-kumar-s/community_modelling), a genome-scale metabolic model of an organism or community that the file does not name: 7 reactions and 4 genes.

- H2O + L-Cysteine => Pyruvate + H+ + NH3 + H2S in the cytosol. L-Cysteine hydrogen-sulfide-lyase (deaminating; pyruvate-forming) (EC 4.4.1.13, 4.4.1.6, 4.4.1.8), encoded by NODE_1_1517987_1516686 or NODE_2_1080454_1079300 or NODE_6_289448_290605 or NODE_7_21179_22393.
- H2O + L-Cystine <=> Pyruvate + NH3 + Thiocysteine in the cytosol. L-Cystine L-Cysteine-lyase (deaminating) (EC 4.4.1.13, 4.4.1.6, 4.4.1.8), encoded by NODE_1_1517987_1516686 or NODE_2_1080454_1079300 or NODE_6_289448_290605 or NODE_7_21179_22393.
- H2O + Cystathionine => Pyruvate + NH3 + Homocysteine in the cytosol. Cystathionine L-homocysteine-lyase (deaminating) (EC 4.4.1.13, 4.4.1.6, 4.4.1.8), encoded by NODE_1_1517987_1516686 or NODE_2_1080454_1079300 or NODE_6_289448_290605 or NODE_7_21179_22393.
- H2O + Selenocystathionine => Pyruvate + NH3 + Selenohomocysteine in the cytosol. Selenocystathionine L-homocysteine-lyase (deaminating) (EC 4.4.1.13, 4.4.1.6, 4.4.1.8), encoded by NODE_1_1517987_1516686 or NODE_2_1080454_1079300 or NODE_6_289448_290605 or NODE_7_21179_22393.
- H+ + H2O + S-Alkyl-L-cysteine => Pyruvate + NH3 + Alkyl thiol in the cytosol. S-Alkyl-L-cysteine alkylthiol-lyase (deaminating) (EC 4.4.1.13, 4.4.1.6, 4.4.1.8), encoded by NODE_1_1517987_1516686 or NODE_2_1080454_1079300 or NODE_6_289448_290605 or NODE_7_21179_22393.
- H+ + H2O + S-Aryl-L-cysteine => Pyruvate + NH3 + RSH in the cytosol. RS-CH2-CH(NH3+)COO- thiol-lyase (deaminating) (EC 4.4.1.13, 4.4.1.6, 4.4.1.8), encoded by NODE_1_1517987_1516686 or NODE_2_1080454_1079300 or NODE_6_289448_290605 or NODE_7_21179_22393.
- H2O + (2R)-2-azaniumyl-4-{[(2R)-2-azaniumyl-2-carboxylatoethyl]sulfanyl}butanoate => Pyruvate + NH3 + Homocysteine in the cytosol. L-cystathionine L-homocysteine-lyase (deaminating; pyruvate-forming) (EC 4.4.1.13, 4.4.1.6, 4.4.1.8), encoded by NODE_1_1517987_1516686 or NODE_2_1080454_1079300 or NODE_6_289448_290605 or NODE_7_21179_22393.

Subsystem: glucosinolate biosynthesis from hexahomomethionine